AGORA2 Salmonella enterica subsp enterica serovar Heidelberg str 41573: Exchange/demand reaction
Organism: Salmonella enterica subsp enterica serovar Heidelberg str 41573
228 reactions and 115 genes.

reaction | equation | compartment | EC | gene rule | PMID
Demand for ATP, Cytosolic | ATP + Water → ADP + proton + hydrogenphosphate | cytosol | - | - | -
DNA replication | → DNA replication | cytosol | - | SEEH1573_RS39200 and (WP_000059093.1 or SEEH1573_RS30710) and unknown genes and SEEH1573_RS41555 and SEEH1573_RS27115 and SEEH1573_RS36160 and SEEH1573_RS39235 and SEEH1573_RS37330 and (SEEH1573_RS30695 or WP_000072047.1) and (SEEH1573_RS46200 or WP_001141529.1 or WP_000918865.1 or WP_000783667.1 or SEEH1573_RS39380) and unknown gene and SEEH1573_RS40900 and unknown gene and SEEH1573_RS30705 and (SEEH1573_RS44220 or WP_001276120.1 or SEEH1573_RS28025) and SEEH1573_RS45390 and unknown gene and SEEH1573_RS35310 and (WP_001281271.1 or SEEH1573_RS30340) and SEEH1573_RS29790 and unknown genes | -
Protein biosynthesis | → Protein biosynthesis | cytosol | - | SEEH1573_RS37070 and SEEH1573_RS38590 and SEEH1573_RS38595 and SEEH1573_RS47520 and SEEH1573_RS38510 and SEEH1573_RS46040 and SEEH1573_RS38605 and SEEH1573_RS38530 and SEEH1573_RS38500 and SEEH1573_RS47165 and SEEH1573_RS38470 and SEEH1573_RS0124500 and SEEH1573_RS29460 and SEEH1573_RS38505 and (SEEH1573_RS35390 or SEEH1573_RS36165) and SEEH1573_RS38545 and SEEH1573_RS38495 and SEEH1573_RS39375 and SEEH1573_RS45210 and SEEH1573_RS47060 and SEEH1573_RS38540 and SEEH1573_RS38515 and SEEH1573_RS40295 and SEEH1573_RS48220 and (SEEH1573_RS38580 or SEEH1573_RS35385) and unknown gene and SEEH1573_RS45205 and SEEH1573_RS38520 and SEEH1573_RS39565 and SEEH1573_RS38490 and SEEH1573_RS45215 and SEEH1573_RS40825 and SEEH1573_RS38570 and unknown gene and SEEH1573_RS29455 and SEEH1573_RS38525 and SEEH1573_RS38555 and (SEEH1573_RS36800 or SEEH1573_RS46285) and SEEH1573_RS29740 and SEEH1573_RS45380 and SEEH1573_RS38550 and SEEH1573_RS43730 and SEEH1573_RS38440 and SEEH1573_RS46035 and SEEH1573_RS30025 and SEEH1573_RS45200 and SEEH1573_RS38480 and SEEH1573_RS28610 and SEEH1573_RS25920 and SEEH1573_RS38585 and SEEH1573_RS38475 and SEEH1573_RS40925 and SEEH1573_RS32590 and SEEH1573_RS38560 and SEEH1573_RS47170 and SEEH1573_RS38485 and SEEH1573_RS39780 and (SEEH1573_RS47880 or WP_001285165.1) and SEEH1573_RS39795 and SEEH1573_RS43735 and SEEH1573_RS37245 and SEEH1573_RS47405 and SEEH1573_RS38535 and SEEH1573_RS32630 and unknown gene and SEEH1573_RS38435 and SEEH1573_RS27050 and SEEH1573_RS38565 and SEEH1573_RS47525 and SEEH1573_RS45895 and SEEH1573_RS46645 and SEEH1573_RS47390 and SEEH1573_RS45195 and SEEH1573_RS48225 and unknown gene and SEEH1573_RS48235 and SEEH1573_RS47515 | -
RNA transcription | → RNA transcription | cytosol | - | SEEH1573_RS39350 and unknown gene and SEEH1573_RS47530 and SEEH1573_RS45430 and unknown gene and SEEH1573_RS39790 and unknown gene and SEEH1573_RS44950 and (SEEH1573_RS39385 or WP_001120159.1) and (SEEH1573_RS30715 or WP_000239725.1) and SEEH1573_RS38600 and (SEEH1573_RS47080 or WP_001031038.1) and SEEH1573_RS33035 | -
Boundary reactions, cytosol, leaves the system: 4-Hydroxy-benzyl alcohol; 5-deoxyribose; 5-Methylthio-D-ribose; S-Adenosyl-4-methylthio-2-oxobutanoate; Hydroquinone; Sodium; Biotin; 5-Deoxyadenosine; [ThiS protein].
Boundary reactions, cytosol, both ways: 4,5-dihydroxy-2,3-pentanedione; Produced biomass; Peptidoglycan polymer (n-1 subunits); 5,6-Dimethylbenzimidazole; Sulfur; Thiocarboxy-[ThiS protein].
Boundary reactions, extracellular space, both ways: (S)-propane-1,2-diol; 1,5-Diaminopentane; 2-Dehydro-3-deoxy-D-gluconate; 2-Demethylmenaquinone 8; (3,4-dihydroxyphenyl)acetate; L-dopa; 3-Hydroxyphenylacetate; 4-Aminobutanoate; (4-hydroxyphenyl)acetaldehyde; 5-Aminosalicylic Acid (Mesalamine); 5-Fluorouracil; 7-Aminoclonazepam; chenodeoxycholate; Acetate; N-Acetyl-5-Aminosalicylic Acid; Acetaldehyde; N-acetyl-D-glucosamine; N-Acetylisoniazid; N-acetylneuraminate; Adenine; Adenosine; Adenosylcobalamin; 2-Oxoglutarate; D-alanine; L-alanine; L-alanyl-L-aspartate; L-alanyl-L-glutamine; L-alanyl-L-glutamate; L-alanylglycine; L-alanyl-L-histidine; L-alanyl-L-leucine; L-alanyl-L-threonine; Allantoin; 7-Amino Nitrozepam; L-arabinose; Arabinotriose; Arbutin; L-arginine; L-aspartate; (R)-3-hydroxybutyrate; benzoate; Benzamide; calcium(2+); Cob(I)alamin; Cob(II)alamin; Cadmium; L-cysteinylglycine; Chloramphenicol; Cholate; Citrate; Chloride; Carbon dioxide; Co2+; cytosine; crotonobetaine; Cu2+; L-cysteine; Cytidine; Clonazepam; 2-deoxyadenosine; deoxycholic acid; Deoxycytidine; Gemcitabine; 2,2-Difluorodeoxyuridine; glycochenodeoxycholate; Deoxyguanosine; 5,6-Dihydro-5-fluorouracil; Deoxyinosine; Dimethyl sulfide; Dimethyl sulfoxide; Dopamine; 2-deoxy-D-ribose; Deoxyuridine; Ethanolamine; Ethanol; 5-Fluorocytosine; Fe2+; Fe3+; Ferrichrome; Formate; D-Fructose; L-Fucose 1-phosphate; L-fucose; Fumarate; D-Glucose 6-phosphate; D-Galactose; D-Galactarate; D-Galactonate; galactitol; D-Galacturonate; D-Glucosamine; gamma-butyrobetaine; glycolaldehyde; glycocholate; D-glucose; D-gluconate; D-glucarate(2-); D-glucuronate; L-glutamine; L-glutamate; Glycine; Glycyl-L-asparagine; Glycyl-L-aspartate; glycine betaine; Glycerol; Glycerol 3-phosphate; Gly-Cys; Glycyl-L-glutamine; Glycyl-L-glutamate; Glycylleucine; Glycyl-L-methionine; Glycylphenylalanine; Glycylproline; Glycyl-L-tyrosine; Guanosine; proton; Water; Hydrogen sulfide; Hexadecanoate (n-C16:0); Hg2+; L-histidine; Hypoxanthine; L-Idonate; L-isoleucine; Inosine; Isoniazid; potassium; D-lactate; L-lactate; L-leucine; L-lysine; L-malate; Maltose; Maltohexaose; maltotriose; D-Mannose; D-Mannose 6-phosphate; mannotriose (beta-1,4); Melibiose; methanol; D-Methionine; L-methionine; L-methionyl-L-alanine; L-methionine-R-sulfoxide; L-Methionine Sulfoxide; magnesium; Mn2+; D-Mannitol; Menaquinone 8; Sodium.
Boundary reactions, extracellular space, both ways: Nitrosochloramphenicol; Ammonium; nickel; NMN; Nitrite; Nitrate; Nitrazepam, Benzalin, Neozepam; O2; Oxaloacetate; octadecanoate (n-C18:0); Ornithine; oxalate(2-); Lead; p-Cresol; L-phenylalanine; Protoheme; hydrogenphosphate; Pimelate; (R)-Pantothenate; Propionate; Diphosphate; Phenylpropanoate; L-proline; Putrescine; Pyruvate; D-ribose; L-Rhamnose; Salicin; D-glucitol; selenate; selenite; D-serine; L-serine; Siroheme; sulfate; Spermidine; Succinate; Sucrose; Taurine; taurocholate; taurochenodeoxycholate; Taurodeoxycholic acid; Thiamin; L-threonine; Thymidine; trimethylamine; Trimethylamine N-oxide; Trehalose; L-tryptophan; thiosulfate(2-); tetradecanoate (n-C14:0); L-tyrosine; uracil; Uridine; L-valine; Xanthine; xanthosine; aldehydo-D-xylose; Zinc.